A KEGG organism pathway
Organism: Flavobacterium nackdongense (Prokaryotes > Bacteria > Bacteroidota > Flavobacterium)
Genes are placed on KEGG's reference pathway by orthology. The organism may not use every step.

Reaction sequence 1
1. Pyruvate => (S)-2-Acetolactate. (S)-2-Acetolactate + CO2 <=> 2 Pyruvate (R00226, EC 2.2.1.6). Catalysed by acetolactate synthase I/II/III large subunit: ilvB (E1750_02015); acetolactate synthase I/III small subunit: ilvN (E1750_02020).
2. (S)-2-Acetolactate <=> 3-Hydroxy-3-methyl-2-oxobutanoic acid (R05071, EC 1.1.1.86). Catalysed by ketol-acid reductoisomerase: ilvC (E1750_02025).
3. 3-Hydroxy-3-methyl-2-oxobutanoic acid => (R)-2,3-Dihydroxy-3-methylbutanoate. (R)-2,3-Dihydroxy-3-methylbutanoate + NADP+ <=> 3-Hydroxy-3-methyl-2-oxobutanoic acid + NADPH + H+ (R04440, EC 1.1.1.86). Catalysed by ketol-acid reductoisomerase: ilvC.
  Alternative to steps 2-3: (S)-2-Acetolactate => (R)-2,3-Dihydroxy-3-methylbutanoate. (R)-2,3-Dihydroxy-3-methylbutanoate + NADP+ <=> (S)-2-Acetolactate + NADPH + H+ (R04439, EC 1.1.1.86). Catalysed by ketol-acid reductoisomerase: ilvC.
4. (R)-2,3-Dihydroxy-3-methylbutanoate => 3-Methyl-2-oxobutanoic acid. (R)-2,3-Dihydroxy-3-methylbutanoate <=> 3-Methyl-2-oxobutanoic acid + H2O (R04441, EC 4.2.1.9). Catalysed by dihydroxy-acid dehydratase: ilvD (E1750_02010).
5. 3-Methyl-2-oxobutanoic acid <=> L-Valine. L-Valine + 2-Oxoglutarate <=> 3-Methyl-2-oxobutanoic acid + L-Glutamate (R01214, EC 2.6.1.42). Catalysed by branched-chain amino acid aminotransferase: E1750_03600, E1750_14850.
6. New starting compound: 2-Oxobutanoate => (S)-2-Aceto-2-hydroxybutanoate. Pyruvate + 2-Oxobutanoate <=> (S)-2-Aceto-2-hydroxybutanoate + CO2 (R08648, EC 2.2.1.6). Catalysed by acetolactate synthase I/II/III large subunit: ilvB; acetolactate synthase I/III small subunit: ilvN.
7. (S)-2-Aceto-2-hydroxybutanoate <=> (R)-3-Hydroxy-3-methyl-2-oxopentanoate (R05069, EC 1.1.1.86). Catalysed by ketol-acid reductoisomerase: ilvC.
8. (R)-3-Hydroxy-3-methyl-2-oxopentanoate => (R)-2,3-Dihydroxy-3-methylpentanoate. (R)-2,3-Dihydroxy-3-methylpentanoate + NADP+ <=> (R)-3-Hydroxy-3-methyl-2-oxopentanoate + NADPH + H+ (R05068, EC 1.1.1.86). Catalysed by ketol-acid reductoisomerase: ilvC.
9. (R)-2,3-Dihydroxy-3-methylpentanoate => (S)-3-Methyl-2-oxopentanoic acid. (R)-2,3-Dihydroxy-3-methylpentanoate <=> (S)-3-Methyl-2-oxopentanoic acid + H2O (R05070, EC 4.2.1.9). Catalysed by dihydroxy-acid dehydratase: ilvD.
10. (S)-3-Methyl-2-oxopentanoic acid <=> L-Isoleucine. L-Isoleucine + 2-Oxoglutarate <=> (S)-3-Methyl-2-oxopentanoic acid + L-Glutamate (R02199, EC 2.6.1.42). Catalysed by branched-chain amino acid aminotransferase: E1750_03600, E1750_14850.

Reaction sequence 2
1. Oxaloacetate + Acetyl-CoA => Citrate. Citrate + CoA <=> Acetyl-CoA + H2O + Oxaloacetate (R00351, EC 2.3.3.1). Catalysed by citrate synthase: E1750_13550.
2. Citrate => Isocitrate. Citrate <=> cis-Aconitate + H2O (R01325, EC 4.2.1.3). Catalysed by aconitate hydratase 2 / 2-methylisocitrate dehydratase: E1750_14670. Then: Isocitrate <=> cis-Aconitate + H2O (R01900, EC 4.2.1.3). Catalysed by aconitate hydratase 2 / 2-methylisocitrate dehydratase: E1750_14670. Alternatively: Citrate <=> Isocitrate (R01324, EC 4.2.1.3). Catalysed by aconitate hydratase 2 / 2-methylisocitrate dehydratase: E1750_14670.
3. Isocitrate => 2-Oxoglutarate. Isocitrate + NADP+ <=> Oxalosuccinate + NADPH + H+ (R01899, EC 1.1.1.42). Catalysed by isocitrate dehydrogenase: E1750_05640. Then: Oxalosuccinate <=> 2-Oxoglutarate + CO2 (R00268, EC 1.1.1.42). Catalysed by isocitrate dehydrogenase: E1750_05640. Alternatively: Isocitrate + NADP+ <=> 2-Oxoglutarate + CO2 + NADPH + H+ (R00267, EC 1.1.1.42). Catalysed by isocitrate dehydrogenase: E1750_05640.

Reaction sequence 3
1. Pyruvate => (R)-2-Methylmalate. Acetyl-CoA + Pyruvate + H2O <=> (R)-2-Methylmalate + CoA (R07399, EC 2.3.3.21). Catalysed by (R)-citramalate synthase: E1750_09420.
2. (R)-2-Methylmalate => 2-Methylmaleate. (R)-2-Methylmalate <=> 2-Methylmaleate + H2O (R03896, EC 4.2.1.35). Catalysed by 3-isopropylmalate/(R)-2-methylmalate dehydratase large subunit: leuC (E1750_09405); 3-isopropylmalate/(R)-2-methylmalate dehydratase small subunit: leuD (E1750_09410).
3. 2-Methylmaleate => D-erythro-3-Methylmalate. 2-Methylmaleate + H2O <=> D-erythro-3-Methylmalate (R03898, EC 4.2.1.35). Catalysed by 3-isopropylmalate/(R)-2-methylmalate dehydratase large subunit: leuC; 3-isopropylmalate/(R)-2-methylmalate dehydratase small subunit: leuD.
4. D-erythro-3-Methylmalate => 2-Oxobutanoate. 2-Oxobutanoate + CO2 + NADH + H+ <=> D-erythro-3-Methylmalate + NAD+ (R00994, EC 1.1.1.85). Catalysed by 3-isopropylmalate dehydrogenase: leuB (E1750_09425).

Reaction sequence 4
1. 3-Methyl-2-oxobutanoic acid + Acetyl-CoA => alpha-Isopropylmalate. alpha-Isopropylmalate + CoA <=> Acetyl-CoA + 3-Methyl-2-oxobutanoic acid + H2O (R01213, EC 2.3.3.13). Catalysed by 2-isopropylmalate synthase: E1750_02005.
2. alpha-Isopropylmalate => (2R,3S)-3-Isopropylmalate. alpha-Isopropylmalate <=> 2-Isopropylmaleate + H2O (R03968, EC 4.2.1.33). Catalysed by 3-isopropylmalate/(R)-2-methylmalate dehydratase large subunit: leuC; 3-isopropylmalate/(R)-2-methylmalate dehydratase small subunit: leuD. Then: (2R,3S)-3-Isopropylmalate <=> 2-Isopropylmaleate + H2O (R04001, EC 4.2.1.33). Catalysed by 3-isopropylmalate/(R)-2-methylmalate dehydratase large subunit: leuC; 3-isopropylmalate/(R)-2-methylmalate dehydratase small subunit: leuD.
3. (2R,3S)-3-Isopropylmalate => 4-Methyl-2-oxopentanoate. (2R,3S)-3-Isopropylmalate + NAD+ <=> (2S)-2-Isopropyl-3-oxosuccinate + NADH + H+ (R04426, EC 1.1.1.85). Catalysed by 3-isopropylmalate dehydrogenase: leuB. Then: 4-Methyl-2-oxopentanoate + CO2 <=> (2S)-2-Isopropyl-3-oxosuccinate (R01652). Non-enzymatic.

Reaction sequence 5
1. Pyruvate + Thiamin diphosphate => 2-(alpha-Hydroxyethyl)thiamine diphosphate. Pyruvate + Thiamin diphosphate <=> 2-(alpha-Hydroxyethyl)thiamine diphosphate + CO2 (R00014, EC 1.2.4.1, 2.2.1.6). Catalysed by pyruvate dehydrogenase E1 component subunit alpha: pdhA (E1750_07560); pyruvate dehydrogenase E1 component subunit beta: E1750_08650; acetolactate synthase I/II/III large subunit: ilvB; acetolactate synthase I/III small subunit: ilvN.
2. 2-(alpha-Hydroxyethyl)thiamine diphosphate + Enzyme N6-(lipoyl)lysine <=> [Dihydrolipoyllysine-residue acetyltransferase] S-acetyldihydrolipoyllysine + Thiamin diphosphate (R03270, EC 1.2.4.1). Catalysed by pyruvate dehydrogenase E1 component subunit alpha: pdhA; pyruvate dehydrogenase E1 component subunit beta: E1750_08650.
3. [Dihydrolipoyllysine-residue acetyltransferase] S-acetyldihydrolipoyllysine => Acetyl-CoA + Enzyme N6-(dihydrolipoyl)lysine. Acetyl-CoA + Enzyme N6-(dihydrolipoyl)lysine <=> CoA + [Dihydrolipoyllysine-residue acetyltransferase] S-acetyldihydrolipoyllysine (R02569, EC 2.3.1.12). Catalysed by pyruvate dehydrogenase E2 component (dihydrolipoyllysine-residue acetyltransferase): E1750_07565.
  Alternative to steps 1-3: Pyruvate => Acetyl-CoA. Pyruvate + CoA + NAD+ <=> Acetyl-CoA + CO2 + NADH + H+ (R00209, EC 1.2.1.104). Catalysed by pyruvate dehydrogenase E1 component subunit alpha: pdhA; pyruvate dehydrogenase E1 component subunit beta: E1750_08650; dihydrolipoyl dehydrogenase: lpdA (E1750_00475), lpdA (E1750_03695); pyruvate dehydrogenase E2 component (dihydrolipoyllysine-residue acetyltransferase): E1750_07565. Alternatively: 2 Reduced ferredoxin + Acetyl-CoA + CO2 + 2 H+ <=> 2 Oxidized ferredoxin + Pyruvate + CoA (R01196, EC 1.2.7.1, 1.2.7.11). Catalysed by 2-oxoglutarate/2-oxoacid ferredoxin oxidoreductase subunit alpha: E1750_15765, vorB (E1750_16615); 2-oxoglutarate/2-oxoacid ferredoxin oxidoreductase subunit beta: E1750_15760, E1750_16620; pyruvate-ferredoxin/flavodoxin oxidoreductase: nifJ (E1750_15775). Alternatively: Pyruvate + CoA + Oxidized flavodoxin <=> Acetyl-CoA + CO2 + Reduced flavodoxin (R10866, EC 1.2.8.1). Catalysed by pyruvate-ferredoxin/flavodoxin oxidoreductase: nifJ.
4. Enzyme N6-(dihydrolipoyl)lysine => Enzyme N6-(lipoyl)lysine. Enzyme N6-(dihydrolipoyl)lysine + NAD+ <=> Enzyme N6-(lipoyl)lysine + NADH + H+ (R07618, EC 1.8.1.4). Catalysed by dihydrolipoyl dehydrogenase: lpdA.

Reaction sequence 6 (genes listed for only part of it)
1. L-Glutamate => N-Acetyl-L-glutamate. Reaction R00259. No gene is listed for this step.
2. N-Acetyl-L-glutamate => N-Acetyl-L-glutamate 5-phosphate. ATP + N-Acetyl-L-glutamate <=> ADP + N-Acetyl-L-glutamate 5-phosphate (R02649, EC 2.7.2.8). Catalysed by acetylglutamate kinase: argB (E1750_04270).
3. N-Acetyl-L-glutamate 5-phosphate => N-Acetyl-L-glutamate 5-semialdehyde. N-Acetyl-L-glutamate 5-semialdehyde + Orthophosphate + NADP+ <=> N-Acetyl-L-glutamate 5-phosphate + NADPH + H+ (R03443, EC 1.2.1.38). Catalysed by N-acetyl-gamma-glutamyl-phosphate reductase: E1750_04240.
4. N-Acetyl-L-glutamate 5-semialdehyde => N-Acetylornithine. N-Acetylornithine + 2-Oxoglutarate <=> N-Acetyl-L-glutamate 5-semialdehyde + L-Glutamate (R02283, EC 2.6.1.11). Catalysed by acetylornithine/N-succinyldiaminopimelate aminotransferase: E1750_04245, E1750_15410.
5. N-Acetylornithine => L-Ornithine. N-Acetylornithine + H2O <=> Acetate + L-Ornithine (R00669, EC 3.5.1.16). Catalysed by acetylornithine deacetylase: E1750_04280.

Further reactions
  L-Aspartate => 4-Phospho-L-aspartate. ATP + L-Aspartate <=> ADP + 4-Phospho-L-aspartate (R00480, EC 2.7.2.4). Catalysed by aspartate kinase: E1750_12790.
  4-Phospho-L-aspartate => L-Aspartate 4-semialdehyde. L-Aspartate 4-semialdehyde + Orthophosphate + NADP+ <=> 4-Phospho-L-aspartate + NADPH + H+ (R02291, EC 1.2.1.11). Catalysed by aspartate-semialdehyde dehydrogenase: E1750_12010.
  Links 2-Oxoglutarate + L-Phenylalanine and L-Glutamate + Phenylpyruvate. L-Phenylalanine + 2-Oxoglutarate <=> Phenylpyruvate + L-Glutamate (R00694, EC 2.6.1.1). Catalysed by aspartate aminotransferase: E1750_13165, E1750_15200.
  Links 2-Oxoglutarate + L-Tyrosine and L-Glutamate + 3-(4-Hydroxyphenyl)pyruvate. L-Tyrosine + 2-Oxoglutarate <=> 3-(4-Hydroxyphenyl)pyruvate + L-Glutamate (R00734, EC 2.6.1.1). Catalysed by aspartate aminotransferase: E1750_13165, E1750_15200.
  2-Oxoglutarate => Succinyl-CoA. 2 Reduced ferredoxin + Succinyl-CoA + CO2 + 2 H+ <=> 2 Oxidized ferredoxin + 2-Oxoglutarate + CoA (R01197, EC 1.2.7.11, 1.2.7.3). Catalysed by 2-oxoglutarate/2-oxoacid ferredoxin oxidoreductase subunit alpha: E1750_15765, vorB; 2-oxoglutarate/2-oxoacid ferredoxin oxidoreductase subunit beta: E1750_15760, E1750_16620; 2-oxoglutarate ferredoxin oxidoreductase subunit delta: E1750_16610; 2-oxoglutarate ferredoxin oxidoreductase subunit gamma: E1750_16625.
  2-Oxoglutarate => Succinyl-CoA. 2-Oxoglutarate + CoA + NAD+ <=> Succinyl-CoA + CO2 + NADH + H+ (R08549, EC 1.2.1.105). Catalysed by 2-oxoglutarate dehydrogenase E1 component: E1750_09875; dihydrolipoyl dehydrogenase: lpdA; 2-oxoglutarate dehydrogenase E2 component (dihydrolipoamide succinyltransferase): E1750_06405, odhB (E1750_09870).
  2-Oxoadipate => Glutaryl-CoA. 2-Oxoadipate + CoA + NAD+ <=> Glutaryl-CoA + CO2 + NADH + H+ (R01933, EC 1.2.1.-). Catalysed by dihydrolipoyl dehydrogenase: lpdA; 2-oxoglutarate dehydrogenase E2 component (dihydrolipoamide succinyltransferase): E1750_06405, odhB.
  3-Methyl-2-oxobutanoic acid => 2-Methylpropanoyl-CoA. 3-Methyl-2-oxobutanoic acid + CoA + NAD+ <=> 2-Methylpropanoyl-CoA + CO2 + NADH + H+ (R01210, EC 1.2.1.25). Catalysed by dihydrolipoyl dehydrogenase: lpdA; 2-oxoisovalerate dehydrogenase E1 component: E1750_01910.
  2-Oxobutanoate <=> (S)-2-Aminobutanoate. (S)-2-Aminobutanoate + 2-Oxoglutarate <=> 2-Oxobutanoate + L-Glutamate (R10991, EC 2.6.1.42). Catalysed by branched-chain amino acid aminotransferase: E1750_03600, E1750_14850.
  (S)-3-Methyl-2-oxopentanoic acid => (S)-2-Methylbutanoyl-CoA. (S)-3-Methyl-2-oxopentanoic acid + CoA + NAD+ <=> (S)-2-Methylbutanoyl-CoA + CO2 + NADH + H+ (R03171, EC 1.2.1.25). Catalysed by dihydrolipoyl dehydrogenase: lpdA; 2-oxoisovalerate dehydrogenase E1 component: E1750_01910.
  Oxaloacetate <=> L-Aspartate. L-Aspartate + 2-Oxoglutarate <=> Oxaloacetate + L-Glutamate (R00355, EC 2.6.1.1). Catalysed by aspartate aminotransferase: E1750_13165, E1750_15200.
  alpha-Isopropylmalate => (2R,3S)-3-Isopropylmalate. (2R,3S)-3-Isopropylmalate <=> alpha-Isopropylmalate (R10170, EC 4.2.1.33). Catalysed by 3-isopropylmalate/(R)-2-methylmalate dehydratase large subunit: leuC; 3-isopropylmalate/(R)-2-methylmalate dehydratase small subunit: leuD.
  (2R,3S)-3-Isopropylmalate => 4-Methyl-2-oxopentanoate. (2R,3S)-3-Isopropylmalate + NAD+ <=> 4-Methyl-2-oxopentanoate + CO2 + NADH + H+ (R10052, EC 1.1.1.85). Catalysed by 3-isopropylmalate dehydrogenase: leuB.
  4-Methyl-2-oxopentanoate <=> L-Leucine. L-Leucine + 2-Oxoglutarate <=> 4-Methyl-2-oxopentanoate + L-Glutamate (R01090, EC 2.6.1.42). Catalysed by branched-chain amino acid aminotransferase: E1750_03600, E1750_14850.
  4-Methyl-2-oxopentanoate => 3-Methylbutanoyl-CoA. 4-Methyl-2-oxopentanoate + CoA + NAD+ <=> 3-Methylbutanoyl-CoA + CO2 + NADH + H+ (R01651, EC 1.2.1.25). Catalysed by dihydrolipoyl dehydrogenase: lpdA; 2-oxoisovalerate dehydrogenase E1 component: E1750_01910.
  2-(2'-Methylthio)ethylmalic acid <=> 3-(2'-Methylthio)ethylmalic acid (R08620, EC 4.2.1.170). Catalysed by 3-isopropylmalate/(R)-2-methylmalate dehydratase large subunit: leuC.
  Links 2-Oxo-5-methylthiopentanoic acid and Homomethionine. 2-Oxo-5-methylthiopentanoic acid + L-Amino acid <=> Homomethionine + 2-Oxo acid (R08622, EC 2.6.1.-). Catalysed by branched-chain amino acid aminotransferase: E1750_03600, E1750_14850.
  2-(3'-Methylthio)propylmalic acid <=> 3-(3'-Methylthio)propylmalic acid (R08624, EC 4.2.1.170). Catalysed by 3-isopropylmalate/(R)-2-methylmalate dehydratase large subunit: leuC.
  Links 2-Oxo-6-methylthiohexanoic acid and Dihomomethionine. 2-Oxo-6-methylthiohexanoic acid + L-Amino acid <=> Dihomomethionine + 2-Oxo acid (R08626, EC 2.6.1.-). Catalysed by branched-chain amino acid aminotransferase: E1750_03600, E1750_14850.
  2-(4'-Methylthio)butylmalic acid <=> 3-(4'-Methylthio)butylmalic acid (R08628, EC 4.2.1.170). Catalysed by 3-isopropylmalate/(R)-2-methylmalate dehydratase large subunit: leuC.
  2-(5'-Methylthio)pentylmalic acid <=> 3-(5'-Methylthio)pentylmalic acid (R08634, EC 4.2.1.170). Catalysed by 3-isopropylmalate/(R)-2-methylmalate dehydratase large subunit: leuC.
  2-(6'-Methylthio)hexylmalic acid <=> 3-(6'-Methylthio)hexylmalic acid (R08641, EC 4.2.1.170). Catalysed by 3-isopropylmalate/(R)-2-methylmalate dehydratase large subunit: leuC.
  2-(7'-Methylthio)heptylmalic acid <=> 3-(7'-Methylthio)heptylmalic acid (R08645, EC 4.2.1.170). Catalysed by 3-isopropylmalate/(R)-2-methylmalate dehydratase large subunit: leuC.

This pathway is 2-Oxocarboxylic acid metabolism - Flavobacterium nackdongense.
KEGG pathway fnk01210
Class: Pathway map

Modules complete in this genome
  Valine/isoleucine biosynthesis, pyruvate => valine / 2-oxobutanoate => isoleucine (M00019)
  Citrate cycle, first carbon oxidation, oxaloacetate => 2-oxoglutarate (M00010)
  Citrate cycle, second carbon oxidation, 2-oxoglutarate => oxaloacetate (M00011)
  Isoleucine biosynthesis, pyruvate => 2-oxobutanoate (M00535)
  Leucine biosynthesis, 2-oxoisovalerate => 2-oxoisocaproate (M00432)
  Pyruvate oxidation, pyruvate => acetyl-CoA (M00307)
